Biosynthesis of various plant secondary metabolites - Pseudoalteromonas sp. APM04
KEGG pathway psad00999
Organism: Pseudoalteromonas sp. APM04 (Prokaryotes > Bacteria > other Gammaproteobacteria > Pseudoalteromonas)
The steps and any description are KEGG's general ones. This genome's genes are matched to them by orthology.
Only part of this genome's gene assignments is listed here.
Class: Metabolism > Biosynthesis of other secondary metabolites

## Reactions
L-Methionine => S-Adenosyl-L-methionine. Orthophosphate + Diphosphate + S-Adenosyl-L-methionine <=> ATP + L-Methionine + H2O (R00177, EC 2.5.1.6). Catalysed by S-adenosylmethionine synthetase: metK (MTP24_03740).
